Tetrahydrobiopterin metabolism in Bacillus cereus MSX A12
Subsystem of AGORA2 Bacillus cereus MSX A12, a genome-scale metabolic model of Bacillus cereus MSX A12, version 2.01. It holds 5 reactions and 8 genes.

1. GTP Cyclohydrolase I, EC 3.5.4.16
   GTP + H2O => 7,8-dihydroneopterin 3-triphosphate(4-) + Formate + H+  (cytosol)
   Genes: 1053221.3.2727_1.peg

2. 6-Pyruvoyltetrahydropterin Synthase, EC 4.2.3.12
   7,8-dihydroneopterin 3-triphosphate(4-) => 6-pyruvoyl-5,6,7,8-tetrahydropterin + triphosphate(5-)  (cytosol)
   Genes: WP_000368413.1

3. Tetrahydrobiopterin-4A-Carbinolamine Dehydratase
   4a-hydroxytetrahydrobiopterin => 6,7-dihydrobiopterin + H2O  (cytosol)
   Genes: WP_000979545.1 or II7_RS19325

4. 6, 7-Dihydropteridine Reductase, EC 1.5.1.34
   6,7-dihydrobiopterin + H+ + NADH => NAD+ + 5,6,7,8-tetrahydrobiopterin  (cytosol)
   Genes: II7_RS05075 or WP_000600097.1 or II7_RS06465 or WP_000549354.1

5. NADPH:6, 7-Dihydropteridine Oxidoreductase Ec:1.5.1.34
   6,7-dihydrobiopterin + H+ + NADPH => NADP+ + 5,6,7,8-tetrahydrobiopterin  (cytosol)
   Genes: WP_000549354.1 or II7_RS05075 or WP_000600097.1 or II7_RS06465

Genes: II7_RS05075, WP_000600097.1, II7_RS06465, WP_000549354.1, 1053221.3.2727_1.peg, WP_000368413.1, WP_000979545.1, II7_RS19325